# Cobalamin transport and metabolism - Streptomyces sp. CFMR 7
KEGG pathway scz04980
Organism: Streptomyces sp. CFMR 7 (Prokaryotes > Bacteria > Actinomycetota > Streptomyces)
Derived from the reference map by orthology, which does not show that the pathway is active here.
Class: Organismal Systems > Digestive system

## Interactions and regulation (reference wiring, genes placed by orthology)
Key: -> activation, -| inhibition, => induced expression, =| repressed expression, --- binding, -+- dissociation, ..> indirect effect, -/- lost interaction, ... state change.
ABE83_10665 [MMAB] -> Cob(II)alamin (binding/association)
Cobamide coenzyme -> ABE83_33750 [MUT]/ABE83_33755 [MUT]
Cobamide coenzyme --- ABE83_10585 [MMAA]/ABE83_33745 [MMAA]
ABE83_10585 [MMAA]/ABE83_33745 [MMAA] --- ABE83_33750 [MUT]/ABE83_33755 [MUT]

## Genes
ABE83_10665: Cob(I)yrinic acid a,c-diamide adenosyltransferase [K00798; EC 2.5.1.17]
ABE83_10585: transporter [K07588; EC 3.6.5.-]
ABE83_33745: protein kinase [K07588; EC 3.6.5.-]
ABE83_33750: methylmalonyl-CoA mutase [K01847; EC 5.4.99.2]
ABE83_33755: methylmalonyl-CoA mutase [K01847; EC 5.4.99.2]
ABE83_29775: methionine synthase [K00548; EC 2.1.1.13]
